# Cardiolipin Biosynthesis CL(12:0/i-12:0/13:0/14:0) (SMP0267014)

Organism: Mus musculus
Category: Metabolite Pathway / Metabolic

## Summary
Cardiolipin (CL) is an important component of the inner mitochondrial membrane where it constitutes about 20% of the total lipid composition. It is essential for the optimal function of numerous enzymes that are involved in mitochondrial energy metabolism (Wikipedia). Cardiolipin biosynthesis occurs mainly in the mitochondria, but there also exists an alternative synthesis route for CDP-diacylglycerol that takes place in the endoplasmic reticulum. This second route may supplement this pathway. All membrane-localized enzymes are coloured dark green in the image. First, dihydroxyacetone phosphate (or glycerone phosphate) from glycolysis is used by the cytosolic enzyme glycerol-3-phosphate dehydrogenase [NAD(+)] to synthesize sn-glycerol 3-phosphate. Second, the mitochondrial outer membrane enzyme glycerol-3-phosphate acyltransferase esterifies an acyl-group to the sn-1 position of sn-glycerol 3-phosphate to form 1-acyl-sn-glycerol 3-phosphate (lysophosphatidic acid or LPA). Third, the enzyme 1-acyl-sn-glycerol-3-phosphate acyltransferase converts LPA into phosphatidic acid (PA or 1,2-diacyl-sn-glycerol 3-phosphate) by esterifying an acyl-group to the sn-2 position of the glycerol backbone. PA is then transferred to the inner mitochondrial membrane to continue cardiolipin synthesis. Fourth, magnesium-dependent phosphatidate cytidylyltransferase catalyzes the conversion of PA into CDP-diacylglycerol. Fifth, CDP-diacylglycerol--glycerol-3-phosphate 3-phosphatidyltransferase synthesizes phosphatidylglycerophosphate (PGP). Sixth, phosphatidylglycerophosphatase and protein-tyrosine phosphatase dephosphorylates PGP to form phosphatidylglycerol (PG). Last, cardiolipin synthase catalyzes the synthesis of cardiolipin by transferring a phosphatidyl group from a second CDP-diacylglycerol to PG. It requires a divalent metal cation cofactor.

## References
PMID 3027100, PMID 3755721, PMID 3015943, PMID 1721057, PMID 16682971, PMID 16141072